One subsystem of SRR9219958.asm1 (Gibbons-Lab/2021_microbiome_course_data), a genome-scale metabolic model of an organism or community that the file does not name: 5 reactions and 5 genes.
The model file names no subsystems; reactions are grouped by the subsystem or pathway that their identifiers have in BiGG, VMH, KEGG or MetaCyc, so a group may be only a fragment of its pathway.

1. Myo-inositol 1-phosphatase
   H2O + 1D-myo-Inositol 1-phosphate -> Myo-Inositol + Phosphate  (cytosol)
   Genes: k141_74_50

2. UDP-N-acetylglucosamine diphosphorylase
   N-Acetyl-D-glucosamine 1-phosphate + UTP + H+ -> Diphosphate + UDP-N-acetyl-D-glucosamine  (cytosol)
   Genes: k141_164_25

3. UDP-N-acetylglucosamine 1-carboxyvinyltransferase
   Phosphoenolpyruvate + UDP-N-acetyl-D-glucosamine -> Phosphate + UDP-N-acetyl-3-O-(1-carboxyvinyl)-D-glucosamine  (cytosol)
   Genes: k141_43_2 or k141_79_11

4. Diacylglycerol kinase
   ATP + 1,2-diacyl-sn-glycerol 3-phosphate (MRSA) -> ADP + H+ + Phosphatidic acid  (cytosol)
   Genes: k141_123_24

5. Phosphatidate phosphatase
   H2O + Phosphatidic acid -> 1,2-diacyl-sn-glycerol 3-phosphate (MRSA) + Phosphate  (cytosol)

Subsystem: Cell Wall/Membrane/Envelope Metabolism